Pathway: Nonribosomal peptide structures - Pseudomonas ogarae F113
KEGG pathway pfe01054
Organism: Pseudomonas ogarae F113 (Prokaryotes > Bacteria > other Gammaproteobacteria > Pseudomonas)
Genes are placed on KEGG's reference pathway by orthology. The organism may not use every step.
Class: Metabolism > Metabolism of terpenoids and polyketides

[Genes]
* PSF113_3947: Aspartate racemase [K01779; EC 5.1.1.13]

[Compounds on the reference map, across all species]
L-Serine; Viomycin; Bleomycin B2; Microcystin LR; Gramicidin S; Pristinamycin IA; Mycosubtilin; Tyrocidine; Fengycin; Surfactin; Lichenysin D; Iturin A; Bacillomycin D; Syringomycin; Bacitracin A; Aminomalonyl-[acp]; Colibactin
